A KEGG organism pathway
Organism: Delftia tsuruhatensis (Prokaryotes > Bacteria > Betaproteobacteria > Delftia) (part 1 of 2)
Genes are placed on KEGG's reference pathway by orthology. The organism may not use every step.

Reaction sequence 1
Step 1: L-Glutamate => L-Glutamyl-tRNA(Glu). tRNA(Glu) + L-Glutamate + ATP <=> L-Glutamyl-tRNA(Glu) + Diphosphate + AMP (R05578, EC 6.1.1.17). Catalysed by glutamyl-tRNA synthetase: BI380_32085.
Step 2: L-Glutamyl-tRNA(Glu) => (S)-4-Amino-5-oxopentanoate. L-Glutamyl-tRNA(Glu) + NADPH + H+ <=> (S)-4-Amino-5-oxopentanoate + tRNA(Glu) + NADP+ (R04109, EC 1.2.1.70). Catalysed by glutamyl-tRNA reductase: BI380_27750.
Step 3: (S)-4-Amino-5-oxopentanoate => 5-Aminolevulinate. 5-Aminolevulinate <=> (S)-4-Amino-5-oxopentanoate (R02272, EC 5.4.3.8). Catalysed by glutamate-1-semialdehyde 2,1-aminomutase: BI380_08870, BI380_16535.
Step 4: 5-Aminolevulinate => Porphobilinogen. 2 5-Aminolevulinate <=> Porphobilinogen + 2 H2O (R00036, EC 4.2.1.24). Catalysed by porphobilinogen synthase: BI380_23855.
Step 5: Porphobilinogen => Hydroxymethylbilane. 4 Porphobilinogen + H2O <=> Hydroxymethylbilane + 4 Ammonia (R00084, EC 2.5.1.61). Catalysed by hydroxymethylbilane synthase: BI380_13070.
Step 6: Hydroxymethylbilane => Uroporphyrinogen III. Hydroxymethylbilane <=> Uroporphyrinogen III + H2O (R03165, EC 4.2.1.75). Catalysed by uroporphyrinogen-III synthase: BI380_13075.
Step 7: Uroporphyrinogen III => Coproporphyrinogen III. Uroporphyrinogen III <=> Coproporphyrinogen III + 4 CO2 (R03197, EC 4.1.1.37). Catalysed by uroporphyrinogen decarboxylase: BI380_24480.
Step 8: Coproporphyrinogen III => Protoporphyrinogen IX. Coproporphyrinogen III + Oxygen <=> Protoporphyrinogen IX + 2 CO2 + 2 H2O (R03220, EC 1.3.3.3). Catalysed by coproporphyrinogen III oxidase: BI380_03600. Alternatively: Coproporphyrinogen III + 2 S-Adenosyl-L-methionine <=> Protoporphyrinogen IX + 2 CO2 + 2 L-Methionine + 2 5'-Deoxyadenosine (R06895, EC 1.3.98.3). Catalysed by oxygen-independent coproporphyrinogen III oxidase: BI380_09770.
Step 9: Protoporphyrinogen IX => Protoporphyrin. Protoporphyrinogen IX + 3 Acceptor <=> Protoporphyrin + 3 Reduced acceptor (R12605, EC 1.3.99.-). Catalysed by protoporphyrinogen IX oxidase: BI380_23860.
Step 10: Protoporphyrin => Heme. Protoporphyrin + Fe2+ <=> Heme + 2 H+ (R00310, EC 4.98.1.1). Catalysed by protoporphyrin/coproporphyrin ferrochelatase: BI380_11460.

Reaction sequence 2
Step 1: Uroporphyrinogen III => Precorrin 2. 2 S-Adenosyl-L-methionine + Uroporphyrinogen III <=> 2 S-Adenosyl-L-homocysteine + Precorrin 2 (R03194, EC 2.1.1.107). Catalysed by uroporphyrin-III C-methyltransferase: BI380_12395; uroporphyrin-III C-methyltransferase: BI380_13080.
Step 2: Precorrin 2 => Precorrin 3A. S-Adenosyl-L-methionine + Precorrin 2 <=> S-Adenosyl-L-homocysteine + Precorrin 3A + H+ (R03948, EC 2.1.1.130). Catalysed by precorrin-2/cobalt-factor-2 C20-methyltransferase: BI380_25845.
Step 3: Precorrin 3A => Precorrin 3B. Precorrin 3A + Oxygen + NADH + H+ <=> Precorrin 3B + NAD+ + H2O (R05217, EC 1.14.13.83). Catalysed by precorrin-3B synthase: BI380_25835.
Step 4: Precorrin 3B => Precorrin 4. S-Adenosyl-L-methionine + Precorrin 3B <=> S-Adenosyl-L-homocysteine + Precorrin 4 (R05180, EC 2.1.1.131). Catalysed by precorrin-3B C17-methyltransferase / cobalt-factor III methyltransferase: BI380_25850.
Step 5: Precorrin 4 => Precorrin 5. S-Adenosyl-L-methionine + Precorrin 4 <=> S-Adenosyl-L-homocysteine + Precorrin 5 (R05181, EC 2.1.1.133). Catalysed by precorrin-4/cobalt-precorrin-4 C11-methyltransferase: BI380_25870.
Step 6: Precorrin 5 => Precorrin 6X. Precorrin 6X + Acetate + S-Adenosyl-L-homocysteine <=> Precorrin 5 + S-Adenosyl-L-methionine + H2O (R05219, EC 2.1.1.152). Catalysed by precorrin-6A synthase: BI380_25875.
Step 7: Precorrin 6X => Precorrin 6Y. Precorrin 6Y + NADP+ <=> Precorrin 6X + NADPH + H+ (R05150, EC 1.3.1.54). Catalysed by precorrin-6A/cobalt-precorrin-6A reductase: BI380_25855.
Step 8: Precorrin 6Y => Precorrin 8X. 2 S-Adenosyl-L-methionine + Precorrin 6Y <=> 2 S-Adenosyl-L-homocysteine + Precorrin 8X + CO2 (R05149, EC 2.1.1.132). Catalysed by precorrin-6B C5,15-methyltransferase / cobalt-precorrin-6B C5,C15-methyltransferase: BI380_25860.
Step 9: Precorrin 8X <=> Hydrogenobyrinate (R05177, EC 5.4.99.61). Catalysed by precorrin-8X/cobalt-precorrin-8 methylmutase: cobH (BI380_25840).
Step 10: Hydrogenobyrinate => Hydrogenobyrinate a,c diamide. Hydrogenobyrinate + 2 L-Glutamine + 2 ATP + 2 H2O <=> Hydrogenobyrinate a,c diamide + 2 Orthophosphate + 2 L-Glutamate + 2 ADP (R05224, EC 6.3.5.9). Catalysed by cobyrinic acid a,c-diamide synthase: BI380_09735.
Step 11: Hydrogenobyrinate a,c diamide => Cob(II)yrinate a,c diamide. Hydrogenobyrinate a,c diamide + Cobalt ion + ATP + H2O <=> Cob(II)yrinate a,c diamide + Orthophosphate + ADP + H+ (R05227, EC 6.6.1.2). Catalysed by cobaltochelatase CobN: BI380_26320; cobaltochelatase CobS: BI380_15035; cobaltochelatase CobT: BI380_15030.

Reaction sequence 3
Step 1: Cob(II)yrinate a,c diamide => Adenosyl cobyrinate a,c diamide. 2 ATP + 2 Cob(II)yrinate a,c diamide + [Reduced NADPH---hemoprotein reductase] <=> 2 Triphosphate + 2 Adenosyl cobyrinate a,c diamide + [Oxidized NADPH---hemoprotein reductase] (R12184, EC 2.5.1.17). Catalysed by cob(I)alamin adenosyltransferase: BI380_22065; cob(I)alamin adenosyltransferase: BI380_09685.
Step 2: Adenosyl cobyrinate a,c diamide => Adenosyl cobyrinate hexaamide. Adenosyl cobyrinate a,c diamide + 4 L-Glutamine + 4 ATP + 4 H2O <=> Adenosyl cobyrinate hexaamide + 4 L-Glutamate + 4 Orthophosphate + 4 ADP (R05225, EC 6.3.5.10). Catalysed by adenosylcobyric acid synthase: BI380_09665.
Step 3: Adenosyl cobyrinate hexaamide => Adenosyl cobinamide. ATP + Adenosyl cobyrinate hexaamide + (R)-1-Aminopropan-2-ol <=> ADP + Orthophosphate + Adenosyl cobinamide (R07302, EC 6.3.1.10). Catalysed by adenosylcobinamide-phosphate synthase: BI380_09675, BI380_28475.
Step 4: Adenosyl cobinamide => Adenosyl cobinamide phosphate. Adenosyl cobinamide + ATP <=> Adenosyl cobinamide phosphate + ADP (R05221, EC 2.7.1.156). Catalysed by adenosylcobinamide kinase / adenosylcobinamide-phosphate guanylyltransferase: BI380_09730. Alternatively: Adenosyl cobinamide + GTP <=> Adenosyl cobinamide phosphate + GDP (R06558, EC 2.7.1.156). Catalysed by adenosylcobinamide kinase / adenosylcobinamide-phosphate guanylyltransferase: BI380_09730.
* Alternative to steps 3-4: Adenosyl cobyrinate hexaamide => Adenosyl cobinamide phosphate. Adenosyl cobyrinate hexaamide + D-1-Aminopropan-2-ol O-phosphate + ATP <=> Adenosyl cobinamide phosphate + ADP + Orthophosphate (R06529, EC 6.3.1.10). Catalysed by adenosylcobinamide-phosphate synthase: BI380_09675, BI380_28475.
Step 5: Adenosyl cobinamide phosphate => Adenosine-GDP-cobinamide. Adenosyl cobinamide phosphate + GTP <=> Adenosine-GDP-cobinamide + Diphosphate (R05222, EC 2.7.7.62). Catalysed by adenosylcobinamide kinase / adenosylcobinamide-phosphate guanylyltransferase: BI380_09730.
Step 6: New starting compound: Dimethylbenzimidazole => N1-(5-Phospho-alpha-D-ribosyl)-5,6-dimethylbenzimidazole. Nicotinate D-ribonucleotide + Dimethylbenzimidazole <=> Nicotinate + N1-(5-Phospho-alpha-D-ribosyl)-5,6-dimethylbenzimidazole + H+ (R04148, EC 2.4.2.21). Catalysed by nicotinate-nucleotide--dimethylbenzimidazole phosphoribosyltransferase: BI380_09615.
Step 7: N1-(5-Phospho-alpha-D-ribosyl)-5,6-dimethylbenzimidazole => alpha-Ribazole. N1-(5-Phospho-alpha-D-ribosyl)-5,6-dimethylbenzimidazole + H2O <=> alpha-Ribazole + Orthophosphate (R04594, EC 3.1.3.73). Catalysed by alpha-ribazole phosphatase: BI380_26615.
Step 8: Adenosine-GDP-cobinamide + alpha-Ribazole => Cobamide coenzyme. Cobamide coenzyme + GMP <=> Adenosine-GDP-cobinamide + alpha-Ribazole (R05223, EC 2.7.8.26). Catalysed by adenosylcobinamide-GDP ribazoletransferase: BI380_26620.

Reaction sequence 4
Step 1: GTP => 2,5-Diamino-6-(5-phospho-D-ribosylamino)pyrimidin-4(3H)-one. GTP + 4 H2O <=> Formate + 2,5-Diamino-6-(5-phospho-D-ribosylamino)pyrimidin-4(3H)-one + 2 Orthophosphate (R00425, EC 3.5.4.25). Catalysed by 3,4-dihydroxy 2-butanone 4-phosphate synthase / GTP cyclohydrolase II: BI380_11935.
Step 2: 2,5-Diamino-6-(5-phospho-D-ribosylamino)pyrimidin-4(3H)-one => 5-Amino-6-(5'-phosphoribosylamino)uracil. 2,5-Diamino-6-(5-phospho-D-ribosylamino)pyrimidin-4(3H)-one + H2O <=> 5-Amino-6-(5'-phosphoribosylamino)uracil + Ammonia (R03459, EC 3.5.4.26). Catalysed by diaminohydroxyphosphoribosylaminopyrimidine deaminase / 5-amino-6-(5-phosphoribosylamino)uracil reductase: BI380_29275.
Step 3: 5-Amino-6-(5'-phosphoribosylamino)uracil => 5-Amino-6-(5'-phospho-D-ribitylamino)uracil. 5-Amino-6-(5'-phospho-D-ribitylamino)uracil + NADP+ <=> 5-Amino-6-(5'-phosphoribosylamino)uracil + NADPH + H+ (R03458, EC 1.1.1.193). Catalysed by diaminohydroxyphosphoribosylaminopyrimidine deaminase / 5-amino-6-(5-phosphoribosylamino)uracil reductase: BI380_29275.
Step 4: 5-Amino-6-(5'-phospho-D-ribitylamino)uracil => 5-Amino-6-(1-D-ribitylamino)uracil. 5-Amino-6-(5'-phospho-D-ribitylamino)uracil + H2O <=> 5-Amino-6-(1-D-ribitylamino)uracil + Orthophosphate (R07280, EC 3.1.3.104). Catalysed by FMN hydrolase / 5-amino-6-(5-phospho-D-ribitylamino)uracil phosphatase: BI380_11455.
Step 5: New starting compound: D-Ribulose 5-phosphate => L-3,4-Dihydroxybutan-2-one 4-phosphate. D-Ribulose 5-phosphate <=> L-3,4-Dihydroxybutan-2-one 4-phosphate + Formate (R07281, EC 4.1.99.12). Catalysed by 3,4-dihydroxy 2-butanone 4-phosphate synthase / GTP cyclohydrolase II: BI380_11935.
Step 6: 5-Amino-6-(1-D-ribitylamino)uracil + L-3,4-Dihydroxybutan-2-one 4-phosphate => 6,7-Dimethyl-8-(D-ribityl)lumazine. 5-Amino-6-(1-D-ribitylamino)uracil + L-3,4-Dihydroxybutan-2-one 4-phosphate <=> 6,7-Dimethyl-8-(D-ribityl)lumazine + 2 H2O + Orthophosphate (R04457, EC 2.5.1.78). Catalysed by 6,7-dimethyl-8-ribityllumazine synthase: BI380_11940, BI380_13250.
Step 7: 6,7-Dimethyl-8-(D-ribityl)lumazine => Riboflavin. 2 6,7-Dimethyl-8-(D-ribityl)lumazine <=> Riboflavin + 5-Amino-6-(1-D-ribitylamino)uracil (R00066, EC 2.5.1.9). Catalysed by riboflavin synthase: BI380_26435.
Step 8: Riboflavin => FMN. ATP + Riboflavin <=> ADP + FMN (R00549, EC 2.7.1.26). Catalysed by riboflavin kinase / FMN adenylyltransferase: BI380_28260.
Step 9: FMN => FAD. ATP + FMN <=> Diphosphate + FAD (R00161, EC 2.7.7.2). Catalysed by riboflavin kinase / FMN adenylyltransferase: BI380_28260.

Reaction sequence 5 (genes listed for only part of it)
Step 1: GTP => Formamidopyrimidine nucleoside triphosphate. GTP + H2O <=> Formamidopyrimidine nucleoside triphosphate (R00428, EC 3.5.4.16). Catalysed by GTP cyclohydrolase IA: BI380_27875; GTP cyclohydrolase IB: BI380_04440.
Step 2: Formamidopyrimidine nucleoside triphosphate => 2,5-Diaminopyrimidine nucleoside triphosphate. Formamidopyrimidine nucleoside triphosphate + H2O <=> 2,5-Diaminopyrimidine nucleoside triphosphate + Formate (R05046, EC 3.5.4.16). Catalysed by GTP cyclohydrolase IA: BI380_27875; GTP cyclohydrolase IB: BI380_04440.
Step 3: 2,5-Diaminopyrimidine nucleoside triphosphate <=> 2,5-Diamino-6-(5'-triphosphoryl-3',4'-trihydroxy-2'-oxopentyl)-amino-4-oxopyrimidine (R05048, EC 3.5.4.16). Catalysed by GTP cyclohydrolase IA: BI380_27875; GTP cyclohydrolase IB: BI380_04440.
Step 4: 2,5-Diamino-6-(5'-triphosphoryl-3',4'-trihydroxy-2'-oxopentyl)-amino-4-oxopyrimidine => 7,8-Dihydroneopterin 3'-triphosphate. 7,8-Dihydroneopterin 3'-triphosphate + H2O <=> 2,5-Diamino-6-(5'-triphosphoryl-3',4'-trihydroxy-2'-oxopentyl)-amino-4-oxopyrimidine (R04639, EC 3.5.4.16). Catalysed by GTP cyclohydrolase IA: BI380_27875; GTP cyclohydrolase IB: BI380_04440.
Step 5: 7,8-Dihydroneopterin 3'-triphosphate => Dihydroneopterin phosphate. 7,8-Dihydroneopterin 3'-triphosphate + H2O <=> Dihydroneopterin phosphate + Diphosphate (R04638, EC 3.6.1.67). Catalysed by dihydroneopterin triphosphate diphosphatase: BI380_27865.
Step 6: Dihydroneopterin phosphate => 7,8-Dihydroneopterin. Reaction R04621. No gene is listed for this step.
* Alternative to steps 5-6: 7,8-Dihydroneopterin 3'-triphosphate => 7,8-Dihydroneopterin. 7,8-Dihydroneopterin 3'-triphosphate + 3 H2O <=> 7,8-Dihydroneopterin + 3 Orthophosphate (R04620, EC 3.1.3.1). Catalysed by alkaline phosphatase: BI380_27275, BI380_27280; alkaline phosphatase D: BI380_06185, BI380_30105.
Step 7: 7,8-Dihydroneopterin => 6-(Hydroxymethyl)-7,8-dihydropterin. 7,8-Dihydroneopterin <=> Glycolaldehyde + 6-(Hydroxymethyl)-7,8-dihydropterin (R03504, EC 4.1.2.25). Catalysed by 7,8-dihydroneopterin aldolase/epimerase/oxygenase: BI380_18395.
Step 8: 6-(Hydroxymethyl)-7,8-dihydropterin => 6-Hydroxymethyl-7,8-dihydropterin diphosphate. ATP + 6-(Hydroxymethyl)-7,8-dihydropterin <=> AMP + 6-Hydroxymethyl-7,8-dihydropterin diphosphate (R03503, EC 2.7.6.3). Catalysed by 2-amino-4-hydroxy-6-hydroxymethyldihydropteridine diphosphokinase: BI380_13280.
Step 9: From the product of step 7: 6-(Hydroxymethyl)-7,8-dihydropterin => Dihydropteroate. 6-(Hydroxymethyl)-7,8-dihydropterin + 4-Aminobenzoate <=> Dihydropteroate + H2O (R03066, EC 2.5.1.15). Catalysed by dihydropteroate synthase: BI380_31045.
Step 10: From the product of step 8: 6-Hydroxymethyl-7,8-dihydropterin diphosphate => Dihydropteroate. 6-Hydroxymethyl-7,8-dihydropterin diphosphate + 4-Aminobenzoate <=> Diphosphate + Dihydropteroate (R03067, EC 2.5.1.15). Catalysed by dihydropteroate synthase: BI380_31045.
Step 11: Dihydropteroate => Dihydrofolate. ATP + Dihydropteroate + L-Glutamate <=> ADP + Orthophosphate + Dihydrofolate (R02237, EC 6.3.2.12, 6.3.2.17). Catalysed by dihydrofolate synthase / folylpolyglutamate synthase: BI380_32060.
Step 12: Dihydrofolate <=> Tetrahydrofolate. Tetrahydrofolate + NAD+ <=> Dihydrofolate + NADH + H+ (R00936, EC 1.5.1.3). Catalysed by dihydrofolate reductase: BI380_30790. Alternatively: Tetrahydrofolate + NADP+ <=> Dihydrofolate + NADPH + H+ (R00939, EC 1.5.1.3). Catalysed by dihydrofolate reductase: BI380_30790.

Reaction sequence 6
Step 1: UMP <=> UDP. ATP + UMP <=> ADP + UDP (R00158, EC 2.7.4.22). Catalysed by uridylate kinase: BI380_30935.
Step 2: UDP <=> UTP. ATP + UDP <=> ADP + UTP (R00156, EC 2.7.4.6). Catalysed by nucleoside-diphosphate kinase: BI380_30150.
Step 3: UTP => CTP. ATP + UTP + Ammonia <=> ADP + Orthophosphate + CTP (R00571, EC 6.3.4.2). Catalysed by CTP synthase: BI380_29745. Alternatively: ATP + UTP + L-Glutamine + H2O <=> ADP + Orthophosphate + CTP + L-Glutamate (R00573, EC 6.3.4.2). Catalysed by CTP synthase: BI380_29745.
Step 4: CTP <=> CDP. ATP + CDP <=> ADP + CTP (R00570, EC 2.7.4.6). Catalysed by nucleoside-diphosphate kinase: BI380_30150.

Reaction sequence 7
Step 1: L-Valine <=> 3-Methyl-2-oxobutanoic acid. L-Valine + 2-Oxoglutarate <=> 3-Methyl-2-oxobutanoic acid + L-Glutamate (R01214, EC 2.6.1.42). Catalysed by branched-chain amino acid aminotransferase: BI380_23475.
Step 2: 3-Methyl-2-oxobutanoic acid => 2-Dehydropantoate. 5,10-Methylenetetrahydrofolate + 3-Methyl-2-oxobutanoic acid + H2O <=> Tetrahydrofolate + 2-Dehydropantoate (R01226, EC 2.1.2.11). Catalysed by 3-methyl-2-oxobutanoate hydroxymethyltransferase: BI380_15545.
Step 3: 2-Dehydropantoate => (R)-Pantoate. (R)-Pantoate + NADP+ <=> 2-Dehydropantoate + NADPH + H+ (R02472, EC 1.1.1.169). Catalysed by 2-dehydropantoate 2-reductase: BI380_01185, BI380_15685, BI380_16640, BI380_30010.
Step 4: New starting compound: L-Aspartate => beta-Alanine. L-Aspartate <=> beta-Alanine + CO2 (R00489, EC 4.1.1.11). Catalysed by aspartate 1-decarboxylase: BI380_15480.
Step 5: (R)-Pantoate + beta-Alanine => Pantothenate. ATP + (R)-Pantoate + beta-Alanine <=> AMP + Diphosphate + Pantothenate (R02473, EC 6.3.2.1). Catalysed by pantoate--beta-alanine ligase: BI380_15550.

Reaction sequence 8
Step 1: Pantothenate => D-4'-Phosphopantothenate. ATP + Pantothenate <=> ADP + D-4'-Phosphopantothenate (R03018, EC 2.7.1.33). Catalysed by type III pantothenate kinase: BI380_18145.
Step 2: D-4'-Phosphopantothenate => (R)-4'-Phosphopantothenoyl-L-cysteine. CTP + D-4'-Phosphopantothenate + L-Cysteine <=> CMP + Diphosphate + (R)-4'-Phosphopantothenoyl-L-cysteine (R04231, EC 6.3.2.5). Catalysed by phosphopantothenoylcysteine decarboxylase / phosphopantothenate---cysteine ligase: BI380_29750.
Step 3: (R)-4'-Phosphopantothenoyl-L-cysteine => Pantetheine 4'-phosphate. (R)-4'-Phosphopantothenoyl-L-cysteine <=> Pantetheine 4'-phosphate + CO2 (R03269, EC 4.1.1.36). Catalysed by phosphopantothenoylcysteine decarboxylase / phosphopantothenate---cysteine ligase: BI380_29750.
Step 4: Pantetheine 4'-phosphate => Dephospho-CoA. ATP + Pantetheine 4'-phosphate <=> Diphosphate + Dephospho-CoA (R03035, EC 2.7.7.3). Catalysed by pantetheine-phosphate adenylyltransferase: BI380_15640.
Step 5: Dephospho-CoA => CoA. ATP + Dephospho-CoA <=> ADP + CoA (R00130, EC 2.7.1.24). Catalysed by dephospho-CoA kinase: BI380_27665.

Reaction sequence 9
Step 1: Pimeloyl-[acyl-carrier protein] => 8-Amino-7-oxononanoate. Pimeloyl-[acyl-carrier protein] + L-Alanine <=> 8-Amino-7-oxononanoate + Acyl-carrier protein + CO2 (R10124, EC 2.3.1.47). Catalysed by 8-amino-7-oxononanoate synthase: BI380_15495.
Step 2: New starting compound: Pimeloyl-CoA => 8-Amino-7-oxononanoate. Pimeloyl-CoA + L-Alanine <=> 8-Amino-7-oxononanoate + CoA + CO2 (R03210, EC 2.3.1.47). Catalysed by 8-amino-7-oxononanoate synthase: BI380_15495.
Step 3: 8-Amino-7-oxononanoate => 7,8-Diaminononanoate. S-Adenosyl-L-methionine + 8-Amino-7-oxononanoate <=> S-Adenosyl-4-methylthio-2-oxobutanoate + 7,8-Diaminononanoate (R03231, EC 2.6.1.62). Catalysed by adenosylmethionine---8-amino-7-oxononanoate aminotransferase: BI380_15485.
Step 4: 7,8-Diaminononanoate => Dethiobiotin. ATP + 7,8-Diaminononanoate + CO2 <=> ADP + Orthophosphate + Dethiobiotin (R03182, EC 6.3.3.3). Catalysed by dethiobiotin synthetase: BI380_15490.
Step 5: Dethiobiotin => Biotin. Dethiobiotin + Sulfur donor + 2 S-Adenosyl-L-methionine + 2 e- + 2 H+ <=> Biotin + 2 L-Methionine + 2 5'-Deoxyadenosine (R01078, EC 2.8.1.6). Catalysed by biotin synthase: BI380_05000.

Reaction sequence 10
Step 1: GTP => (8S)-3',8-Cyclo-7,8-dihydroguanosine 5'-triphosphate. GTP + S-Adenosyl-L-methionine + Reduced acceptor <=> (8S)-3',8-Cyclo-7,8-dihydroguanosine 5'-triphosphate + 5'-Deoxyadenosine + L-Methionine + Acceptor (R09394, EC 4.1.99.22). Catalysed by GTP 3',8-cyclase: BI380_31245.
Step 2: (8S)-3',8-Cyclo-7,8-dihydroguanosine 5'-triphosphate => Precursor Z. (8S)-3',8-Cyclo-7,8-dihydroguanosine 5'-triphosphate + H2O <=> Precursor Z + Diphosphate (R11372, EC 4.6.1.17). Catalysed by cyclic pyranopterin monophosphate synthase: BI380_20385.
Step 3: Precursor Z => Molybdopterin. Precursor Z + 2 Thiocarboxy-[sulfur-carrier protein] <=> Molybdopterin + 2 Sulfur-carrier protein (R09395, EC 2.8.1.12). Catalysed by molybdopterin synthase catalytic subunit: BI380_29220.
Step 4: Molybdopterin => Adenylated molybdopterin. ATP + Molybdopterin <=> Diphosphate + Adenylated molybdopterin (R09726, EC 2.7.7.75). Catalysed by molybdopterin adenylyltransferase: BI380_12590.
Step 5: Adenylated molybdopterin => Molybdoenzyme molybdenum cofactor. Adenylated molybdopterin + Molybdate <=> Molybdoenzyme molybdenum cofactor + AMP + H2O (R09735, EC 2.10.1.1). Catalysed by molybdopterin molybdotransferase: BI380_29190, BI380_31235.

Reaction sequence 11
Step 1: IMP => N6-(1,2-Dicarboxyethyl)-AMP. GTP + IMP + L-Aspartate <=> GDP + Orthophosphate + N6-(1,2-Dicarboxyethyl)-AMP (R01135, EC 6.3.4.4). Catalysed by adenylosuccinate synthase: BI380_30220.
Step 2: N6-(1,2-Dicarboxyethyl)-AMP => AMP. N6-(1,2-Dicarboxyethyl)-AMP <=> Fumarate + AMP (R01083, EC 4.3.2.2). Catalysed by adenylosuccinate lyase: BI380_20430.
Step 3: AMP => ADP. ATP + AMP <=> 2 ADP (R00127, EC 2.7.4.3). Catalysed by adenylate kinase: BI380_04095.
Step 4: ADP => ATP. ATP + NDP <=> ADP + Nucleoside triphosphate (R00331, EC 2.7.4.6). Catalysed by nucleoside-diphosphate kinase: BI380_30150.

Reaction sequence 12
Step 1: Octanoyl-[acp] => [Lipoyl-carrier protein E2]-N6-octanoyl-L-lysine. Octanoyl-[acp] + Lipoyl-carrier protein E2 <=> [Lipoyl-carrier protein E2]-N6-octanoyl-L-lysine + Acyl-carrier protein (R12427, EC 2.3.1.181). Catalysed by lipoyl(octanoyl) transferase: BI380_24020.
Step 2: [Lipoyl-carrier protein E2]-N6-octanoyl-L-lysine => Enzyme N6-(dihydrolipoyl)lysine. [Lipoyl-carrier protein E2]-N6-octanoyl-L-lysine + [Fe-S] cluster scaffold protein carrying a [4Fe-4S]2+ cluster + 2 S-Adenosyl-L-methionine + 2 Reduced [2Fe-2S] ferredoxin + 8 H+ <=> Enzyme N6-(dihydrolipoyl)lysine + [Fe-S] cluster scaffold protein + 2 Hydrogen sulfide + 4 Fe2+ + 2 L-Methionine + 2 5'-Deoxyadenosine + 2 Oxidized [2Fe-2S] ferredoxin (R12423, EC 2.8.1.8). Catalysed by lipoyl synthase: BI380_24015.
Step 3: From the substrate of step 1: Octanoyl-[acp] => [Glycine cleavage system H]-N6-octanoyl-L-lysine. Octanoyl-[acp] + Glycine cleavage system H <=> [Glycine cleavage system H]-N6-octanoyl-L-lysine + Acyl-carrier protein (R12428, EC 2.3.1.181). Catalysed by lipoyl(octanoyl) transferase: BI380_24020.
Step 4: [Glycine cleavage system H]-N6-octanoyl-L-lysine => Dihydrolipoylprotein. [Glycine cleavage system H]-N6-octanoyl-L-lysine + [Fe-S] cluster scaffold protein carrying a [4Fe-4S]2+ cluster + 2 S-Adenosyl-L-methionine + 2 Reduced [2Fe-2S] ferredoxin + 8 H+ <=> Dihydrolipoylprotein + [Fe-S] cluster scaffold protein + 2 Hydrogen sulfide + 4 Fe2+ + 2 L-Methionine + 2 5'-Deoxyadenosine + 2 Oxidized [2Fe-2S] ferredoxin (R12424, EC 2.8.1.8). Catalysed by lipoyl synthase: BI380_24015.

Reaction sequence 13
Step 1: L-Glutamate => gamma-L-Glutamyl-L-cysteine. ATP + L-Glutamate + L-Cysteine <=> ADP + Orthophosphate + gamma-L-Glutamyl-L-cysteine (R00894, EC 6.3.2.2). Catalysed by glutamate---cysteine ligase: BI380_11915, BI380_21490.
Step 2: gamma-L-Glutamyl-L-cysteine => Glutathione. ATP + gamma-L-Glutamyl-L-cysteine + Glycine <=> ADP + Orthophosphate + Glutathione (R00497, EC 6.3.2.3). Catalysed by glutathione synthase: BI380_21475.

Reaction sequence 14 (genes listed for only part of it)
Step 1: Uroporphyrinogen III => Precorrin 2. Reaction R03194 (BI380_12395, BI380_13080), as in step 1 of reaction sequence 2.
Step 2: Precorrin 2 => Sirohydrochlorin. Reaction R03947. No gene is listed for this step.
Step 3: Sirohydrochlorin => Cobalt-sirohydrochlorin. Sirohydrochlorin + Cobalt ion <=> Cobalt-sirohydrochlorin + 2 H+ (R05807, EC 4.99.1.3). Catalysed by sirohydrochlorin cobaltochelatase: BI380_03660.
Step 4: Cobalt-sirohydrochlorin => Cobalt-factor III. Cobalt-sirohydrochlorin + S-Adenosyl-L-methionine <=> Cobalt-factor III + S-Adenosyl-L-homocysteine (R05808, EC 2.1.1.151). Catalysed by precorrin-2/cobalt-factor-2 C20-methyltransferase: BI380_25845.
Step 5: Cobalt-factor III => Cobalt-precorrin 4. S-Adenosyl-L-methionine + Cobalt-factor III + Reduced acceptor <=> S-Adenosyl-L-homocysteine + Cobalt-precorrin 4 + Acceptor (R11580, EC 2.1.1.272). Catalysed by precorrin-3B C17-methyltransferase / cobalt-factor III methyltransferase: BI380_25850.
Step 6: Cobalt-precorrin 4 => Cobalt-precorrin 5A. Cobalt-precorrin 4 + S-Adenosyl-L-methionine <=> Cobalt-precorrin 5A + S-Adenosyl-L-homocysteine (R05810, EC 2.1.1.271). Catalysed by precorrin-4/cobalt-precorrin-4 C11-methyltransferase: BI380_25870.
Step 7: Cobalt-precorrin 5A => Cobalt-precorrin 5B. Cobalt-precorrin 5A + H2O <=> Cobalt-precorrin 5B + Acetaldehyde (R07772, EC 3.7.1.12). Catalysed by cobalt-precorrin 5A hydrolase: BI380_25865.
Step 8: Cobalt-precorrin 5B => Cobalt-precorrin 6. Reaction R07773. No gene is listed for this step.

The pathway described above: Biosynthesis of cofactors - Delftia tsuruhatensis
KEGG pathway dts01240
Class: Pathway map
